Path2Models BMID000000142319: genome-scale metabolic model of alpha proteobacterium HIMB59
Generated automatically from KEGG and MetaCyc with the SuBliMinaL Toolbox for the Path2Models project (PMID 24180668). The file also holds 776 placeholder transport steps without genes, one for each metabolite, which are not listed.

The model has 699 reactions, 1495 metabolites and 408 genes. Metabolites by compartment: intracellular 732, extracellular 730, biomass 33.
The model assigns no subsystems; reactions are grouped by the KEGG pathway of their KEGG reaction, so a group may be only a fragment of its pathway. Arrows are two-way because the pipeline did not curate directions.

Subsystems (reactions, genes):
- Purine metabolism: 57, 48
- Fatty acid biosynthesis: 42, 13
- Pyrimidine metabolism: 34, 31
- Phenylalanine, tyrosine and tryptophan biosynthesis: 30, 22
- Glycolysis / Gluconeogenesis: 27, 25
- Glycine, serine and threonine metabolism: 26, 31
- Alanine, aspartate and glutamate metabolism: 26, 26
- Pyruvate metabolism: 25, 28
- Citrate cycle (TCA cycle): 23, 21
- Carbon fixation pathways in prokaryotes: 23, 33
- Arginine and proline metabolism: 23, 24
- Valine, leucine and isoleucine biosynthesis: 23, 12
- Aminoacyl-tRNA biosynthesis: 22, 25
- Methane metabolism: 20, 27
- Pantothenate and CoA biosynthesis: 18, 17
- One carbon pool by folate: 17, 15
- Cysteine and methionine metabolism: 17, 15
- Reactions with no subsystem: 16, 28
- Carbon fixation in photosynthetic organisms: 15, 17
- Amino sugar and nucleotide sugar metabolism: 15, 13
- Ubiquinone and other terpenoid-quinone biosynthesis: 15, 8
- Lysine biosynthesis: 15, 15
- Glycerophospholipid metabolism: 15, 12
- Glutathione metabolism: 15, 12
- Lipopolysaccharide biosynthesis: 15, 12
- Vitamin B6 metabolism: 15, 6
- Pentose phosphate pathway: 14, 13
- Valine, leucine and isoleucine degradation: 14, 12
- Galactose metabolism: 14, 4
- Butanoate metabolism: 14, 17
- Peptidoglycan biosynthesis: 14, 10
- Propanoate metabolism: 13, 11
- Terpenoid backbone biosynthesis: 13, 9
- Inositol phosphate metabolism: 12, 8
- Glyoxylate and dicarboxylate metabolism: 12, 20
- Porphyrin and chlorophyll metabolism: 12, 12
- Carotenoid biosynthesis: 12, 3
- Fructose and mannose metabolism: 11, 9
- Fatty acid degradation: 11, 4
- Biotin metabolism: 10, 7
- Glycerolipid metabolism: 9, 9
- Riboflavin metabolism: 9, 6
- Biosynthesis of unsaturated fatty acids: 8, 8
- Fatty acid elongation: 8, 4
- Sulfur metabolism: 8, 6
- Tyrosine metabolism: 8, 7
- Histidine metabolism: 8, 8
- Phenylalanine metabolism: 7, 6
- Selenocompound metabolism: 7, 7
- Nicotinate and nicotinamide metabolism: 7, 7
- Lysine degradation: 6, 6
- beta-Alanine metabolism: 6, 5
- Starch and sucrose metabolism: 5, 6
- Nitrogen metabolism: 5, 13
- Cyanoamino acid metabolism: 5, 9
- C5-Branched dibasic acid metabolism: 5, 8
- D-Glutamine and D-glutamate metabolism: 5, 13
- Folate biosynthesis: 5, 5
- Pentose and glucuronate interconversions: 4, 6
- Tryptophan metabolism: 4, 4
- Streptomycin biosynthesis: 4, 4
- Thiamine metabolism: 4, 3
- Lipoic acid metabolism: 4, 2
- Taurine and hypotaurine metabolism: 3, 7
- Glucosinolate biosynthesis: 3, 2
- D-Arginine and D-ornithine metabolism: 3, 1
- D-Alanine metabolism: 3, 3
- Arachidonic acid metabolism: 3, 2
- Chloroalkane and chloroalkene degradation: 3, 2
- Phenylpropanoid biosynthesis: 3, 1
- Benzoate degradation: 2, 2
- Novobiocin biosynthesis: 2, 4
- Isoquinoline alkaloid biosynthesis: 2, 3
- Tropane, piperidine and pyridine alkaloid biosynthesis: 2, 3
- Polyketide sugar unit biosynthesis: 2, 2
- Naphthalene degradation: 2, 1
- Retinol metabolism: 2, 1
- Ascorbate and aldarate metabolism: 1, 2
- Synthesis and degradation of ketone bodies: 1, 1
- Benzoxazinoid biosynthesis: 1, 1
- Biosynthesis of vancomycin group antibiotics: 1, 1
- Tetracycline biosynthesis: 1, 4
- Aflatoxin biosynthesis: 1, 4
- Chlorocyclohexane and chlorobenzene degradation: 1, 1
- Zeatin biosynthesis: 1, 1
- N-Glycan biosynthesis: 1, 1
- Biosynthesis of ansamycins: 1, 3
- Toluene degradation: 1, 1

Biomass reaction BIOMASS_REACTION: glycine + L-tyrosine zwitterion + L-aspartate(1-) + L-lysinium(1+) + L-threonine zwitterion + L-isoleucine zwitterion + L-leucine zwitterion + L-valine zwitterion + L-argininium(1+) + L-asparagine zwitterion + glutamate(1-) + L-glutamine zwitterion + L-proline + L-histidine zwitterion + L-alanine zwitterion + L-serine + L-cysteine zwitterion + L-methionine zwitterion + L-phenylalanine + L-tryptophan zwitterion + AMP + GMP(3-) + CMP + UMP(2-) + dAMP + dGMP(2-) + dCMP(2-) + dTMP + glycogen + ATP => ADP + phosphate + biomass